bigg_universe (cdanielmachado/carveme): Cofactor biosynthesis: Biotin biosynthesis
Organism: an organism or community that the file does not name
10 reactions.
The model file names no subsystems; reactions are grouped by the subsystem or pathway that their identifiers have in BiGG, VMH, KEGG or MetaCyc, so a group may be only a fragment of its pathway.

reaction | equation | compartment | EC | gene rule | PMID
Biotin-acetyl-CoA carboxy ligase | Apo-carboxylase + ATP + Biotin <-> AMP + Holo-[carboxylase] + Diphosphate | chloroplast | 6.2.1.11, 6.3.4.10, 6.3.4.11 | - | -
Holocarboxylase synthestase (biotin protein ligase) | Apo-carboxylase + Biotinyl 5 AMP <-> AMP + Holo-[carboxylase] + H+ | cytosol | - | - | -
Holocarboxylase synthestase (biotin protein ligase) | Apo-carboxylase + Biotinyl 5 AMP <-> AMP + Holo-[carboxylase] + H+ | mitochondria | - | - | -
Biotin synthase | S-Adenosyl-L-methionine + L-Cysteine + Dethiobiotin <-> L-Alanine + Biotin + 5'-Deoxyadenosine + H+ + L-Methionine | cytosol | - | - | -
Pimeloyl-[acyl-carrier protein] synthase | 2 FADH2 + Myristoyl-ACP (n-C14:0ACP) + 3 O2 <-> 2 FAD + 3 H2O + H+ + Heptanal + Pimeloyl-[acyl-carrier protein] | mitochondria | - | - | -
8-amino-7-oxononanoate synthase | L-Alanine + H+ + Pimeloyl-[acyl-carrier protein] <-> 8-Amino-7-oxononanoate + Acyl carrier protein + CO2 | mitochondria | - | - | -
Adenosylmethionine-8-amino-7-oxononanoate transaminase | 8-Amino-7-oxononanoate + S-Adenosyl-L-methionine <-> S-Adenosyl-4-methylthio-2-oxobutanoate + 7,8-Diaminononanoate | mitochondria | - | - | -
Amob use | S-Adenosyl-4-methylthio-2-oxobutanoate + NADH <-> 2-Oxobutanoate + 5-Methylthioadenosine + NAD+ | mitochondria | - | - | -
Dethiobiotin synthase | ATP + CO2 + 7,8-Diaminononanoate <-> ADP + Dethiobiotin + 3 H+ + Phosphate | mitochondria | 6.3.3.3 | - | -
Biotin synthase | S-Adenosyl-L-methionine + L-Cysteine + Dethiobiotin <-> L-Alanine + Biotin + 5'-Deoxyadenosine + H+ + L-Methionine | mitochondria | - | - | -